# Lysosome - Chryseobacterium sp. 3008163
KEGG pathway chrs04142
Organism: Chryseobacterium sp. 3008163 (Prokaryotes > Bacteria > Bacteroidota > Chryseobacterium)
Projected from a reference pathway through KEGG orthologs, so not all of it need apply to this organism.
Only part of this genome's gene assignments is listed here.
Class: Cellular Processes > Transport and catabolism

Lysosomes are membrane-delimited organelles in animal cells serving as the cell's main digestive compartment to which all sorts of macromolecules are delivered for degradation. They contain more than 40 hydrolases in an acidic environment (pH of about 5). After synthesis in the ER, lysosomal enzymes are decorated with mannose-6-phosphate residues, which are recognized by mannose-6-phosphate receptors in the trans-Golgi network. They are packaged into clathrin-coated vesicles and are transported to late endosomes. Substances for digestion are acquired by the lysosomes via a series of processes including endocytosis, phagocytosis, and autophagy.

## Genes
EAG08_03210: glycoside hydrolase family 2 protein [K01192; EC 3.2.1.25]
EAG08_00175: glycosyl hydrolase [K01201; EC 3.2.1.45]
EAG08_00190: glucosylceramidase [K01201; EC 3.2.1.45]
EAG08_04575: alpha-L-fucosidase [K01206; EC 3.2.1.51]
EAG08_03235: glycosylasparaginase [K01444; EC 3.5.1.26]
EAG08_03240: beta-N-acetylhexosaminidase [K12373; EC 3.2.1.52]
gldJ (EAG08_16615): gliding motility lipoprotein GldJ [K13444; EC 1.8.3.7]
